Cardiolipin Biosynthesis CL(i-13:0/a-15:0/a-13:0/i-14:0) (SMP0055612, PW056529)

Organism: Homo sapiens
Category: Metabolite Pathway / Disease

Reactions
1. NADH + Dihydroxyacetone phosphate + Hydrogen Ion => NAD + Glycerol 3-phosphate; catalysed by Glycerol-3-phosphate dehydrogenase [NAD(+)], cytoplasmic (GPD1)
2. Isotridecanoyl-CoA + Glycerol 3-phosphate => Coenzyme A + LPA(i-13:0/0:0); catalysed by Glycerol-3-phosphate acyltransferase 1, mitochondrial (GPAM)
3. LPA(i-13:0/0:0) + Anteisopentadecanoyl-CoA => Coenzyme A + PA(i-13:0/a-15:0); catalysed by 1-acyl-sn-glycerol-3-phosphate acyltransferase epsilon (AGPAT5)
4. Cytidine triphosphate + PA(i-13:0/a-15:0) => CDP-DG(i-13:0/a-15:0) + Pyrophosphate; catalysed by Phosphatidate cytidylyltransferase 2 (CDS2); EC 2.7.7.41
5. CDP-DG(i-13:0/a-15:0) + Glycerol 3-phosphate => PGP(i-13:0/a-15:0) + Cytidine monophosphate; catalysed by CDP-diacylglycerol--glycerol-3-phosphate 3-phosphatidyltransferase, mitochondrial (PGS1); EC 2.7.8.5
6. PGP(i-13:0/a-15:0) + Water => PG(i-13:0/a-15:0) + Phosphate; catalysed by Phosphatidylglycerophosphatase and protein-tyrosine phosphatase 1 (PTPMT1)
7. PG(i-13:0/a-15:0) + CDP-DG(a-13:0/i-14:0) => Cytidine monophosphate + CL(i-13:0/a-15:0/a-13:0/i-14:0); catalysed by Cardiolipin synthase (CRLS1)

Linked pathways
Glycolysis via Dihydroxyacetone phosphate

Proteins
Phosphatidate cytidylyltransferase 2 (CDS2, O95674); Cardiolipin synthase (CRLS1, Q9UJA2); CDP-diacylglycerol--glycerol-3-phosphate 3-phosphatidyltransferase, mitochondrial (PGS1, Q32NB8); Glycerol-3-phosphate acyltransferase 1, mitochondrial (GPAM, Q9HCL2); Glycerol-3-phosphate dehydrogenase [NAD(+)], cytoplasmic (GPD1, P21695); Phosphatidylglycerophosphatase and protein-tyrosine phosphatase 1 (PTPMT1, Q8WUK0); 1-acyl-sn-glycerol-3-phosphate acyltransferase epsilon (AGPAT5, Q9NUQ2)

Metabolites
Anteisopentadecanoyl-CoA; CDP-DG(a-13:0/i-14:0); CDP-DG(i-13:0/a-15:0); CL(i-13:0/a-15:0/a-13:0/i-14:0); Coenzyme A; Cytidine monophosphate; Cytidine triphosphate; Dihydroxyacetone phosphate; Glycerol 3-phosphate; Hydrogen Ion; Isotridecanoyl-CoA; LPA(i-13:0/0:0); NAD; NADH; PA(i-13:0/a-15:0); PG(i-13:0/a-15:0); PGP(i-13:0/a-15:0); Phosphate; Pyrophosphate; Water

Summary
Cardiolipin (CL) is an important component of the inner mitochondrial membrane where it constitutes about 20% of the total lipid composition. It is essential for the optimal function of numerous enzymes that are involved in mitochondrial energy metabolism. (Wikipedia) Cardiolipin biosynthesis occurs mainly in the mitochondria, but there also exists an alternative synthesis route for CDP-diacylglycerol that takes place in the endoplasmic reticulum. This second route may supplement this pathway. All membrane-localized enzymes are coloured dark green in the image. First, dihydroxyacetone phosphate (or glycerone phosphate) from glycolysis is used by the cytosolic enzyme glycerol-3-phosphate dehydrogenase [NAD(+)] to synthesize sn-glycerol 3-phosphate. Second, the mitochondrial outer membrane enzyme glycerol-3-phosphate acyltransferase esterifies an acyl-group to the sn-1 position of sn-glycerol 3-phosphate to form 1-acyl-sn-glycerol 3-phosphate (lysophosphatidic acid or LPA). Third, the enzyme 1-acyl-sn-glycerol-3-phosphate acyltransferase converts LPA into phosphatidic acid (PA or 1,2-diacyl-sn-glycerol 3-phosphate) by esterifying an acyl-group to the sn-2 position of the glycerol backbone. PA is then transferred to the inner mitochondrial membrane to continue cardiolipin synthesis. Fourth, magnesium-dependent phosphatidate cytidylyltransferase catalyzes the conversion of PA into CDP-diacylglycerol. Fifth, CDP-diacylglycerol--glycerol-3-phosphate 3-phosphatidyltransferase synthesizes phosphatidylglycerophosphate (PGP). Sixth, phosphatidylglycerophosphatase and protein-tyrosine phosphatase dephosphorylates PGP to form phosphatidylglycerol (PG). Last, cardiolipin synthase catalyzes the synthesis of cardiolipin by transferring a phosphatidyl group from a second CDP-diacylglycerol to PG. It requires a divalent metal cation cofactor. Newly synthesized cardiolipins undergo remodeling, a process carried out by the enzyme tafazzin. A mutated tafazzin gene disrupts this post-synthetic remodeling and causes Barth syndrome (BTHS), an X-linked human disease (PMID: 16973164). BTHS patients seem to lack acyl specificity and consequently, many potential cardiolipin species can exist (PMID: 16226238).

References
PMID 16678169, PMID 21173190, PMID 22409430, PMID 18238778, PMID 16460752, PMID 24549054, PMID 7772607, PMID 14702039, PMID 17974005